Membrane Lipid Metabolism in an organism or community that the file does not name
Subsystem of iSSON_1240 (pascalaldo/bigg_models_data), a genome-scale metabolic model of an organism or community that the file does not name. It holds 52 reactions and 15 genes.

reaction | equation | compartment | EC | gene rule | PMID
ACOAD1f: acyl-CoA dehydrogenase (butanoyl-CoA) | FAD + Butanoyl-CoA ⇌ FADH2 + Crotonoyl-CoA | cytosol | 1.3.3.6, 1.3.8.1, 1.3.8.7 | SSON_0263 | -
ECOAH1: 3-hydroxyacyl-CoA dehydratase (3-hydroxybutanoyl-CoA) | (S)-3-Hydroxybutanoyl-CoA ⇌ Crotonoyl-CoA + H2O | cytosol | 4.2.1.150, 4.2.1.17, 4.2.1.55 | SSON_4019 or SSON_2397 | -
ACOAD2f: acyl-CoA dehydrogenase (hexanoyl-CoA) | FAD + Hexanoyl-CoA (n-C6:0CoA) ⇌ FADH2 + trans-Hex-2-enoyl-CoA | cytosol | 1.3.99.3 | SSON_0263 | -
ECOAH2: 3-hydroxyacyl-CoA dehydratase (3-hydroxyhexanoyl-CoA) | (S)-3-Hydroxyhexanoyl-CoA ⇌ trans-Hex-2-enoyl-CoA + H2O | cytosol | 4.2.1.17, 4.2.1.74 | SSON_4019 or SSON_2397 | -
ACOAD3f: acyl-CoA dehydrogenase (octanoyl-CoA) | FAD + Octanoyl-CoA (n-C8:0CoA) ⇌ FADH2 + trans-Oct-2-enoyl-CoA | cytosol | 1.3.3.6, 1.3.8.7, 1.3.8.8 | SSON_0263 | -
ECOAH3: 3-hydroxyacyl-CoA dehydratase (3-hydroxyoctanoyl-CoA) | (S)-3-Hydroxyoctanoyl-CoA ⇌ trans-Oct-2-enoyl-CoA + H2O | cytosol | 4.2.1.17, 4.2.1.74 | SSON_4019 or SSON_2397 | -
ACOAD4f: acyl-CoA dehydrogenase (decanoyl-CoA) | FAD + Decanoyl-CoA (n-C10:0CoA) ⇌ FADH2 + trans-Dec-2-enoyl-CoA | cytosol | 1.3.99.3 | SSON_0263 | -
ECOAH4: 3-hydroxyacyl-CoA dehydratase (3-hydroxydecanoyl-CoA) | (S)-3-Hydroxydecanoyl-CoA ⇌ trans-Dec-2-enoyl-CoA + H2O | cytosol | 4.2.1.17, 4.2.1.74 | SSON_4019 or SSON_2397 | -
ACOAD5f: acyl-CoA dehydrogenase (dodecanoyl-CoA) | FAD + Dodecanoyl-CoA (n-C12:0CoA) ⇌ trans-Dodec-2-enoyl-CoA + FADH2 | cytosol | 1.3.3.6, 1.3.8.7, 1.3.8.8 | SSON_0263 | -
ECOAH5: 3-hydroxyacyl-CoA dehydratase (3-hydroxydodecanoyl-CoA) | (S)-3-Hydroxydodecanoyl-CoA ⇌ trans-Dodec-2-enoyl-CoA + H2O | cytosol | 4.2.1.17, 4.2.1.74 | SSON_4019 or SSON_2397 | -
ACOAD6f: acyl-CoA dehydrogenase (tetradecanoyl-CoA) | Tetradecanoyl-CoA (n-C14:0CoA) + FAD ⇌ FADH2 + trans-Tetradec-2-enoyl-CoA | cytosol | 1.3.3.6, 1.3.8.7, 1.3.8.8 | SSON_0263 | -
CTECOAI6: 3-cis-2-trans-enoyl-CoA isomerase | Tetradecenoyl-CoA (n-C14:1CoA) ⇌ trans-Tetradec-2-enoyl-CoA | cytosol | 5.3.3.8 | SSON_4019 | -
ECOAH6: 3-hydroxyacyl-CoA dehydratase (3-hydroxytetradecanoyl-CoA) | (S)-3-Hydroxytetradecanoyl-CoA ⇌ H2O + trans-Tetradec-2-enoyl-CoA | cytosol | 4.2.1.17, 4.2.1.74 | SSON_4019 or SSON_2397 | -
ACOAD8f: acyl-CoA dehydrogenase (octadecanoyl-CoA) | FAD + Stearoyl-CoA (n-C18:0CoA) ⇌ trans-Octadec-2-enoyl-CoA + FADH2 | cytosol | - | SSON_0263 | -
CTECOAI8: 3-cis-2-trans-enoyl-CoA isomerase | Octadecenoyl-CoA (n-C18:1CoA) ⇌ trans-Octadec-2-enoyl-CoA | cytosol | 5.3.3.8 | SSON_4019 | -
ECOAH8: 3-hydroxyacyl-CoA dehydratase (3-hydroxyoctadecanoyl-CoA) | (S)-3-Hydroxyoctadecanoyl-CoA ⇌ H2O + trans-Octadec-2-enoyl-CoA | cytosol | 4.2.1.134, 4.2.1.17 | SSON_4019 or SSON_2397 | -
CTECOAI7: 3-cis-2-trans-enoyl-CoA isomerase | Hexadecenoyl-CoA (n-C16:1CoA) ⇌ trans-Hexadec-2-enoyl-CoA | cytosol | 5.3.3.8 | SSON_4019 | -
ACOAD7f: acyl-CoA dehydrogenase (hexadecanoyl-CoA) | Palmitoyl-CoA (n-C16:0CoA) + FAD ⇌ FADH2 + trans-Hexadec-2-enoyl-CoA | cytosol | 1.3.3.6, 1.3.8.7, 1.3.8.8 | SSON_0263 | -
ECOAH7: 3-hydroxyacyl-CoA dehydratase (3-hydroxyhexadecanoyl-CoA) | (S)-3-Hydroxyhexadecanoyl-CoA ⇌ H2O + trans-Hexadec-2-enoyl-CoA | cytosol | 4.2.1.17, 4.2.1.74 | SSON_4019 or SSON_2397 | -
ODECOAI: Octadecenoyl coa cis trans isomerization | Octadecenoyl-CoA (n-C18:1CoA) → trans-Octadec-2-enoyl-CoA | cytosol | - | SSON_4019 | -
HDCOAI: hexadecenoyl coa cis trans isomerization | Hexadecenoyl-CoA (n-C16:1CoA) → trans-Hexadec-2-enoyl-CoA | cytosol | - | SSON_4019 | -
TDECOAI: tetradecenoyl coa cis trans isomerization | Tetradecenoyl-CoA (n-C14:1CoA) → trans-Tetradec-2-enoyl-CoA | cytosol | - | SSON_4019 | -
ACACT1r: acetyl-CoA C-acetyltransferase | 2 Acetyl-CoA ⇌ CoA + Acetoacetyl-CoA | cytosol | 2.3.1.9 | SSON_2283 or SSON_2398 or SSON_4018 | -
HACD1: 3-hydroxyacyl-CoA dehydrogenase (acetoacetyl-CoA) | NADH + Acetoacetyl-CoA + H+ ⇌ NAD+ + (S)-3-Hydroxybutanoyl-CoA | cytosol | 1.1.1.35 | SSON_4019 or SSON_2397 | -
HACD1i: 3 hydroxyacyl CoA dehydrogenase acetoacetyl CoA | NAD+ + (S)-3-Hydroxybutanoyl-CoA → NADH + H+ + Acetoacetyl-CoA | cytosol | 1.1.1.35 | SSON_4019 or SSON_2397 | -
ACACT2r: acetyl-CoA C-acyltransferase (butanoyl-CoA) (r) | Acetyl-CoA + Butanoyl-CoA ⇌ 3-Oxohexanoyl-CoA + CoA | cytosol | 2.3.1.16, 2.3.1.9 | SSON_2398 or SSON_4018 | -
HACD2: 3-hydroxyacyl-CoA dehydrogenase (3-oxohexanoyl-CoA) | NADH + 3-Oxohexanoyl-CoA + H+ ⇌ (S)-3-Hydroxyhexanoyl-CoA + NAD+ | cytosol | 1.1.1.211, 1.1.1.35 | SSON_4019 or SSON_2397 | -
HACD2i: 3 hydroxyacyl CoA dehydrogenase 3 oxohexanoyl CoA | (S)-3-Hydroxyhexanoyl-CoA + NAD+ → NADH + H+ + 3-Oxohexanoyl-CoA | cytosol | 1.1.1.211, 1.1.1.35 | SSON_4019 or SSON_2397 | -
ACACT3r: acetyl-CoA C-acyltransferase (hexanoyl-CoA) (r) | Acetyl-CoA + Hexanoyl-CoA (n-C6:0CoA) ⇌ CoA + 3-Oxooctanoyl-CoA | cytosol | 2.3.1.9 | SSON_2398 or SSON_4018 | -
HACD3: 3-hydroxyacyl-CoA dehydrogenase (3-oxooctanoyl-CoA) | NADH + H+ + 3-Oxooctanoyl-CoA ⇌ NAD+ + (S)-3-Hydroxyoctanoyl-CoA | cytosol | 1.1.1.211, 1.1.1.35 | SSON_4019 or SSON_2397 | -
HACD3i: 3 hydroxyacyl CoA dehydrogenase 3 oxooctanoyl CoA | NAD+ + (S)-3-Hydroxyoctanoyl-CoA → NADH + H+ + 3-Oxooctanoyl-CoA | cytosol | 1.1.1.211, 1.1.1.35 | SSON_2397 or SSON_4019 | -
ACACT4r: acetyl-CoA C-acyltransferase (octanoyl-CoA) (r) | Acetyl-CoA + Octanoyl-CoA (n-C8:0CoA) ⇌ CoA + 3-Oxodecanoyl-CoA | cytosol | 2.3.1.16, 2.3.1.9 | SSON_2398 or SSON_4018 | -
HACD4: 3-hydroxyacyl-CoA dehydrogenase (3-oxodecanoyl-CoA) | NADH + H+ + 3-Oxodecanoyl-CoA ⇌ NAD+ + (S)-3-Hydroxydecanoyl-CoA | cytosol | 1.1.1.211, 1.1.1.35 | SSON_4019 or SSON_2397 | -
HACD4i: 3 hydroxyacyl CoA dehydrogenase 3 oxodecanoyl CoA | (S)-3-Hydroxydecanoyl-CoA + NAD+ → NADH + H+ + 3-Oxodecanoyl-CoA | cytosol | 1.1.1.211, 1.1.1.35 | SSON_4019 or SSON_2397 | -
ACACT5r: acetyl-CoA C-acyltransferase (decanoyl-CoA) (r) | Acetyl-CoA + Decanoyl-CoA (n-C10:0CoA) ⇌ CoA + 3-Oxododecanoyl-CoA | cytosol | 2.3.1.9 | SSON_2398 or SSON_4018 | -
HACD5: 3-hydroxyacyl-CoA dehydrogenase (3-oxododecanoyl-CoA) | 3-Oxododecanoyl-CoA + NADH + H+ ⇌ NAD+ + (S)-3-Hydroxydodecanoyl-CoA | cytosol | 1.1.1.211, 1.1.1.35 | SSON_4019 or SSON_2397 | -
HACD5i: 3 hydroxyacyl CoA dehydrogenase 3 oxododecanoyl CoA | NAD+ + (S)-3-Hydroxydodecanoyl-CoA → 3-Oxododecanoyl-CoA + NADH + H+ | cytosol | 1.1.1.211, 1.1.1.35 | SSON_4019 or SSON_2397 | -
ACACT6r: acetyl-CoA C-acyltransferase (dodecanoyl-CoA) (r) | Dodecanoyl-CoA (n-C12:0CoA) + Acetyl-CoA ⇌ CoA + 3-Oxotetradecanoyl-CoA | cytosol | 2.3.1.16, 2.3.1.9 | SSON_2398 or SSON_4018 | -
HACD6: 3-hydroxyacyl-CoA dehydrogenase (3-oxotetradecanoyl-CoA) | 3-Oxotetradecanoyl-CoA + NADH + H+ ⇌ NAD+ + (S)-3-Hydroxytetradecanoyl-CoA | cytosol | 1.1.1.211, 1.1.1.35 | SSON_4019 or SSON_2397 | -
HACD6i: 3 hydroxyacyl CoA dehydrogenase 3 oxotetradecanoyl CoA | NAD+ + (S)-3-Hydroxytetradecanoyl-CoA → 3-Oxotetradecanoyl-CoA + NADH + H+ | cytosol | 1.1.1.211, 1.1.1.35 | SSON_4019 or SSON_2397 | -
ACACT7r: acetyl-CoA C-acyltransferase (tetradecanoyl-CoA) (r) | Tetradecanoyl-CoA (n-C14:0CoA) + Acetyl-CoA ⇌ CoA + 3-Oxohexadecanoyl-CoA | cytosol | 2.3.1.155, 2.3.1.16, 2.3.1.9 | SSON_2398 or SSON_4018 | -
HACD7: 3-hydroxyacyl-CoA dehydrogenase (3-oxohexadecanoyl-CoA) | 3-Oxohexadecanoyl-CoA + NADH + H+ ⇌ NAD+ + (S)-3-Hydroxyhexadecanoyl-CoA | cytosol | 1.1.1.211, 1.1.1.35 | SSON_4019 or SSON_2397 | -
HACD7i: 3 hydroxyacyl CoA dehydrogenase 3 oxohexadecanoyl CoA | NAD+ + (S)-3-Hydroxyhexadecanoyl-CoA → 3-Oxohexadecanoyl-CoA + NADH + H+ | cytosol | 1.1.1.211, 1.1.1.35 | SSON_4019 or SSON_2397 | -
ACACT8r: acetyl-CoA acyltransferase (hexadecanoyl-CoA), (r) | 3-Oxooctadecanoyl-CoA + CoA ⇌ Palmitoyl-CoA (n-C16:0CoA) + Acetyl-CoA | cytosol | - | SSON_2398 or SSON_4018 | -
ACCOAC: acetyl-CoA carboxylase | Bicarbonate + ATP + Acetyl-CoA → Malonyl-CoA + ADP + H+ + Phosphate | cytosol | 6.4.1.2 | SSON_0197 and SSON_2374 and SSON_3396 and SSON_3397 | -
MCOATA: Malonyl-CoA-ACP transacylase | Malonyl-CoA + acyl carrier protein ⇌ CoA + Malonyl-[acyl-carrier protein] | cytosol | 2.3.1.-, 2.3.1.0, 2.3.1.39 | SSON_1114 and SSON_1112 | -
KAS14: beta-ketoacyl-ACP synthase | Malonyl-[acyl-carrier protein] + H+ + Acetyl-ACP → Acetoacetyl-ACP + acyl carrier protein + CO2 | cytosol | 2.3.1.-, 2.3.1.179, 2.3.1.180 | SSON_2381 or SSON_1115 | -
ACOATA: Acetyl-CoA ACP transacylase | Acetyl-CoA + acyl carrier protein ⇌ CoA + Acetyl-ACP | cytosol | 2.3.1.-, 2.3.1.179, 2.3.1.180 | SSON_1114 and SSON_1111 | -
KAS15: beta-ketoacyl-ACP synthase (2) | Malonyl-[acyl-carrier protein] + Acetyl-CoA + H+ → CO2 + Acetoacetyl-ACP + CoA | cytosol | 2.3.1.180 | SSON_1111 | -
MACPD: Malonyl-ACP decarboxylase | Malonyl-[acyl-carrier protein] + H+ → CO2 + Acetyl-ACP | cytosol | 2.3.1, 4.1.1.87 | SSON_2381 | -
HACD8: 3-hydroxyacyl-CoA dehydrogenase (3-oxooctadecanoyl-CoA), peroxisomal | 3-Oxooctadecanoyl-CoA + NADH + H+ ⇌ NAD+ + (S)-3-Hydroxyoctadecanoyl-CoA | cytosol | 1.1.1.35 | SSON_4019 or SSON_2397 | -
HACD8i: 3 hydroxyacyl CoA dehydrogenase 3 oxooctadecanoyl CoA | NAD+ + (S)-3-Hydroxyoctadecanoyl-CoA → 3-Oxooctadecanoyl-CoA + NADH + H+ | cytosol | 1.1.1.35 | SSON_4019 or SSON_2397 | -

Genes: SSON_2283, SSON_2398, SSON_4018, SSON_0197, SSON_2374, SSON_3396, SSON_3397, SSON_0263, SSON_1114, SSON_1111, SSON_4019, SSON_2397, SSON_2381, SSON_1115, SSON_1112